One subsystem of Btheta (Unsaif/metabolic_modelling_advancements), a genome-scale metabolic model of Bacteroides thetaiotaomicron: 5 reactions and 4 genes.
The model file names no subsystems; reactions are grouped by the subsystem or pathway that their identifiers have in BiGG, VMH, KEGG or MetaCyc, so a group may be only a fragment of its pathway.

reaction | equation | compartment | EC | gene rule | PMID
Adenylate kinase (Inorganic triphosphate) | AMP + Inorganic triphosphate <=> ADP + Diphosphate | cytosol | 2.7.4.3 | NP_813298.1 | -
CMP deaminase | CMP + H+ + H2O => Ammonium + UMP | cytosol | 3.5.4.12 | NP_813171.1 | -
CTP synthase  NH3 | ATP + Ammonium + UTP => ADP + CTP + 2 H+ + Phosphate | cytosol | 6.3.4.2 | NP_809503.1 | -
5-Methylcytosine aminohydrolase | H+ + H2O + 5-Methylcytosine <=> Ammonium + Thymine | cytosol | 3.5.4.1 | NP_811147.1 | -
Dihydoorotic acid dehydrogenase NAD | (S)-Dihydroorotate + NAD+ => H+ + NADH + Orotate | cytosol | - | - | -

Subsystem: Nucleotide Metabolism